Pathway: Thiamine metabolism - Corynebacterium pseudotuberculosis 316
KEGG pathway cpg00730
Organism: Corynebacterium pseudotuberculosis 316 (Prokaryotes > Bacteria > Actinomycetota > Corynebacterium)
Genes are placed on KEGG's reference pathway by orthology. The organism may not use every step.
Class: Metabolism > Metabolism of cofactors and vitamins

## Reactions
Thiamin monophosphate => Thiamin diphosphate. ATP + Thiamin monophosphate <=> ADP + Thiamin diphosphate (R00617, EC 2.7.4.16). Catalysed by thiamine-monophosphate kinase: CP316_04750.
Thiamin monophosphate => Thiamine. Thiamin monophosphate + H2O <=> Thiamine + Orthophosphate (R02135, EC 3.1.3.100). Catalysed by ribosome biogenesis GTPase / thiamine phosphate phosphatase: rsgA (CP316_02780).
Thiamin diphosphate => Thiamin monophosphate. Thiamin diphosphate + H2O <=> Thiamin monophosphate + Orthophosphate (R00615, EC 3.6.1.-). Catalysed by ribosome biogenesis GTPase / thiamine phosphate phosphatase: rsgA.
Thiamin diphosphate => Thiamin triphosphate. Thiamin diphosphate + ADP <=> Thiamin triphosphate + AMP (R11319, EC 2.7.4.3). Catalysed by adenylate kinase: CP316_02090.
D-Glyceraldehyde 3-phosphate + Pyruvate => 1-Deoxy-D-xylulose 5-phosphate. Pyruvate + D-Glyceraldehyde 3-phosphate <=> 1-Deoxy-D-xylulose 5-phosphate + CO2 (R05636, EC 2.2.1.7). Catalysed by 1-deoxy-D-xylulose-5-phosphate synthase: dxs (CP316_06220).
[Enzyme]-cysteine + L-Cysteine => [Enzyme]-S-sulfanylcysteine. [Enzyme]-cysteine + L-Cysteine <=> [Enzyme]-S-sulfanylcysteine + L-Alanine (R07460, EC 2.8.1.7). Catalysed by cysteine desulfurase: CP316_04485.
